One subsystem of blankName (saracardoso/Metabolic_Models), a genome-scale metabolic model of Homo sapiens: 9 reactions.

reaction | equation | compartment | EC | gene rule | PMID
MAR09725 | NADP+ [cytosol] + NADPH [nucleus] <-> NADP+ [nucleus] + NADPH [cytosol] | several | - | - | -
MAR00035 | (1aalpha,2beta,3alpha,11calpha)-1a,2,3,11c-tetrahydro-6,11-dimethylbenzo[6,7]phenanthro[3,4-b]oxirene-2,3-diol [cytosol] + (1R)-hydroxy-(2R)-glutathionyl-1,2-dihydronaphthalene [cytosol] + (1S)-hydroxy-(2S)-glutathionyl-1,2-dihydronaphthalene [cytosol] + 1,2-dihydroxy-3,4-epoxy-1,2,3,4-tetrahydronaphthalene [cytosol] + 1,2-naphthoquinone [cytosol] + 1,4-naphthoquinone [cytosol] + 1-naphthylamine [cytosol] + 1-nitro-5,6-dihydroxy-dihydronaphthalene [cytosol] + 1-nitro-5-glutathionyl-6-hydroxy-5,6-dihydronaphthalene [cytosol] + 1-nitro-5-hydroxy-6-glutathionyl-5,6-dihydronaphthalene [cytosol] + 1-nitro-7-glutathionyl-8-hydroxy-7,8-dihydronaphthalene [cytosol] + 1-nitro-7-hydroxy-8-glutathionyl-7,8-dihydronaphthalene [cytosol] + 2,2-dichloro-1,1-ethanediol [cytosol] + 2,3-dihydro-2-S-glutathionyl-3-hydroxy bromobenzene [cytosol] + 2-bromophenol [cytosol] + 3,4-dihydro-3-hydroxy-4-S-glutathionyl bromobenzene [cytosol] + 3-succinoylpyridine [cytosol] + 4-(methylnitrosamino)-1-(1-oxido-3-pyridinyl)-1-butanone [cytosol] + 4-(methylnitrosamino)-1-(3-pyridyl)-1-butanol glucuronide [cytosol] + 4-(methylnitrosamino)-1-(3-pyridyl-N-oxide)-1-butanol [cytosol] + 4,5-dihydro-4-hydroxy-5-S-glutathionyl-benzo[a]pyrene [cytosol] + 4-bromo-3,5-cyclohexadiene-1,2-dione [cytosol] + 6-[2,3-dihydroxy-1-(hydroxymethyl)propyl]-1,2-dihydro-7-hydroxy-9-methoxy-cyclopenta[c][1]benzopyran-3,4-dione [cytosol] + 7,8-dihydro-7-hydroxy-8-S-glutathionyl-benzo[a]pyrene [cytosol] + 7-hydroxymethyl-12-methylbenz[a]anthracene sulfate [cytosol] + 9-hydroxybenzo[a]pyrene-4,5-oxide [cytosol] + aflatoxin B1-endo-8,9-epoxide [cytosol] + aflatoxin B1-exo-8,9-epoxide-GSH [cytosol] + aflatoxin M1-8,9-epoxide [cytosol] + aflatoxin Q1 [cytosol] + benzo[a]pyrene-7,8-dihydrodiol-9,10-oxide [cytosol] + dichloroacetate [cytosol] + gamma-hydroxy-3-pyridinebutanoate [cytosol] + 2 hydrobromic acid [cytosol] + hydrochloride [cytosol] + nitrogen [cytosol] + NNAL-N-glucuronide [cytosol] + N-nitrosomethanamine [cytosol] + S-(1,2-dichlorovinyl)glutathione [cytosol] + S-(2,2-dichloro-1-hydroxy)ethyl glutathione [cytosol] + S-(2-hydroxyethyl)glutathione [cytosol] + trans-5,6-dihydro-5,6-dihydroxy-7,12-dimethylbenz[a]anthracene [cytosol] + trichloroethanol glucuronide [cytosol] -> xenobiotics [extracellular] | several | - | - | - Closed in the default model.
MAR00036 | (11R)-HPETE [cytosol] + (13E)-11alpha-hydroxy-9,15-dioxoprost-13-enoate [cytosol] + (13E)-tetranor-16-carboxy-LTE4 [peroxisome] + (18R)-hydroxy-(5Z,8Z,11Z,14Z,16E)-eicosapentaenoic acid [cytosol] + 10,11-dihydro-12R-hydroxy-LTC4 [cytosol] + 10,11-dihydro-12R-hydroxy-LTC4 [mitochondria] + 10,11-dihydro-12R-hydroxy-LTC4 [peroxisome] + 10-HETE [cytosol] + 10-HETE [endoplasmic reticulum] + 10-hydroxy-octadec-(12Z)-enoate-9-beta-D-glucuronide [cytosol] + 10-hydroxy-octadec-(12Z)-enoate-9-beta-D-glucuronide [endoplasmic reticulum] + 11,12,15-THETA [cytosol] + 11,12-DHET [cytosol] + 11,12-dihydroxy-(5E,7E,9E,14Z)-eicosatetraenoate [cytosol] + 11,14,15-THETA [cytosol] + 11,15-cyclo-8,12,14-trihydroxy-(5Z,9E)-eicosadienoic acid [cytosol] + 11beta-hydroxyandrost-4-ene-3,17-dione [cytosol] + 11beta-hydroxyandrost-4-ene-3,17-dione [mitochondria] + 11beta-hydroxyandrost-4-ene-3,17-dione [endoplasmic reticulum] + 11-dehydro-thromboxane B2 [cytosol] + 11-HETE [cytosol] + 11-HpODE [cytosol] + 11-trans-LTE4 [cytosol] + 12(R)-HPETE [cytosol] + 12(S)-HHT [cytosol] + 12,20-diHETE [cytosol] + 12,20-diHETE [endoplasmic reticulum] + 12,20-dioxo-LTB4 [cytosol] + 12-epi-LTB4 [cytosol] + 12-hetre [cytosol] + 12-hydroperoxyeicosatetraenoate-glyceryl-ester [cytosol] + 12-hydroxy-13-O-D-glucuronoside-octadec-(9Z)-enoate [cytosol] + 12-hydroxy-13-O-D-glucuronoside-octadec-(9Z)-enoate [endoplasmic reticulum] + 12-hydroxy-arachidonate [endoplasmic reticulum] + 12-O-D-glucuronoside-13-hydroxyoctadec-(9Z)-enoate [cytosol] + 12-O-D-glucuronoside-13-hydroxyoctadec-(9Z)-enoate [endoplasmic reticulum] + 12-oxo-10,11-dihydro-20-COOH-LTB4 [cytosol] + 12-oxo-10,11-dihydro-20-COOH-LTB4 [endoplasmic reticulum] + 12-oxo-c-LTB3 [endoplasmic reticulum] + 12-oxoETE [cytosol] + 13(S)-HODE [cytosol] + 13,14-dihydro-15-keto-PGD2 [cytosol] + 13,14-dihydro-lipoxin A4 [cytosol] + 13-cis-retinoyl-beta-D-glucuronide [endoplasmic reticulum] + 13-HETE [cytosol] + 14,15-DHET [cytosol] + 14,15-EET [endoplasmic reticulum] + 15(S)-HEPE [cytosol] + 15(S)-HETrE [cytosol] + 15-deoxy-delta-12,14-PGD2 [cytosol] + 15-deoxy-delta-12,14-PGJ2 [cytosol] + 15-deoxy-PGD2 [cytosol] + 15-epi-lipoxin A4 [cytosol] + 15-epi-lipoxin A4 [peroxisome] + 15-epi-lipoxin A4 [endoplasmic reticulum] + 15-epi-lipoxin A5 [cytosol] + 15-epi-lipoxin A5 [peroxisome] + 15-epi-lipoxin A5 [endoplasmic reticulum] + 15-epi-lipoxin B4 [cytosol] + 15-epi-lipoxin B4 [peroxisome] + 15-epi-lipoxin B4 [endoplasmic reticulum] + 15-epi-lipoxin B5 [cytosol] + 15-epi-lipoxin B5 [peroxisome] + 15-epi-lipoxin B5 [endoplasmic reticulum] + 15-keto-prostaglandin F2alpha [cytosol] + 15-oxo-prostaglandin E2-glyceryl ester [cytosol] + 16(R)-HETE [cytosol] + 16,18-oxo-18-CoA-dinor-LTE4 [peroxisome] + 17-HETE [cytosol] + 18-COOH-LTB4 [mitochondria] + 18-COOH-LTE4 [peroxisome] + 18-HETE [cytosol] + 18-hydroxy-arachidonate [endoplasmic reticulum] + 19(S)-HETE [cytosol] + 20-hydroxy-5S-HETE [cytosol] + 20-hydroxy-LTB5 [cytosol] + 20-hydroxy-LTB5 [endoplasmic reticulum] + 20-OH-hepoxilin A3 [cytosol] + 20-OH-hepoxilin A3 [endoplasmic reticulum] + 20-trihydroxy-LTB4 [cytosol] + 3(S),10(R)-OH-octadeca-6-trans-4,12-cis-trienoate [mitochondria] + 3(S),10(R)-OH-octadeca-6-trans-4,12-cis-trienoate [peroxisome] + 5(S),6(S)-epoxy-15(R)-HEPE [nucleus] + 5(S)-HEPE [peroxisome] + 5(S)-HpEPE [nucleus] + 5,12,18R-TriHEPE [cytosol] + 5,12,20-TriHETE [cytosol] + 5,12-dihydroxy-(6E)-LTB5 [cytosol] + 5,15-DiHETE [cytosol] + 5,6-DHET [cytosol] + 5,6-EET [endoplasmic reticulum] + 5,6-epoxy-(8Z)-tetradecenoic acid [cytosol] + 5-oxo-12(R)-hydroxy-eicosa-(8E,10E,14Z)-trienoyl-CoA [cytosol] + 5-oxo-12(R)-hydroxy-eicosa-(8E,10E,14Z)-trienoyl-CoA [endoplasmic reticulum] + 5-oxo-12(S)-hydroxy-eicosa-(8E,10E,14Z)-trienoyl-CoA [cytosol] + 5-oxo-12(S)-hydroxy-eicosa-(8E,10E,14Z)-trienoyl-CoA [endoplasmic reticulum] + 6,7-dihydro-12-epi-LTB4 [cytosol] + 6,7-dihydro-12-epi-LTB4 [mitochondria] + 6,7-dihydro-12-epi-LTB4 [peroxisome] + 6,7-dihydro-LTB4 [cytosol] + 6,7-dihydro-LTB4 [mitochondria] + 6,7-dihydro-LTB4 [peroxisome] + 6,7-dihydro-LTB4 [endoplasmic reticulum] + 6-oxo-prostaglandin E1 [cytosol] + 6-oxo-prostaglandin F1alpha [endoplasmic reticulum] + 6-trans-12-epi-LTB4 [cytosol] + 6-trans-12-epi-LTB4 [mitochondria] + 6-trans-12-epi-LTB4 [peroxisome] + 6-trans-LTB4 [cytosol] + 6-trans-LTB4 [mitochondria] + 6-trans-LTB4 [peroxisome] + 7-HETE [cytosol] + 8(S)-HETE [cytosol] + 8,9-DHET [cytosol] + 8,9-EET [endoplasmic reticulum] + 8,9-epoxy-(5Z)-tetradecenoic acid [cytosol] + 8-HETE [cytosol] + 9-HETE [cytosol] + hepoxilin A3-c [cytosol] + hepoxilin A3-c [peroxisome] + leukotriene D5 [cytosol] + lipoxin A4 [nucleus] + lipoxin A4 [peroxisome] + lipoxin A4 [endoplasmic reticulum] + lipoxin B4 [peroxisome] + lipoxin B4 [endoplasmic reticulum] + malonic-dialdehyde [cytosol] + N-acetyl-LTE4 [cytosol] + N-acetyl-LTE4 [nucleus] + omega-carboxy-trinor-LTB4 [mitochondria] + omega-carboxy-trinor-LTB4 [peroxisome] + prostaglandin E2 [endoplasmic reticulum] + prostaglandin E3 [nucleus] + prostaglandin H1 [endoplasmic reticulum] + prostaglandin J2 [endoplasmic reticulum] + prostaglandin-PGB2-glyceryl ester [cytosol] + prostaglandin-PGE2-1-glyceryl ester [cytosol] + prostaglandin-PGE2-3-glyceryl ester [cytosol] + S-(11-hydroxy-9-deoxy-delta12-PGD2)-glutathione [cytosol] + S-(11-OH-9-deoxy-delta9,12-PGD2)-glutathione [cytosol] + S-(PGA1)-glutathione [cytosol] + S-(PGA2)-glutathione [cytosol] + S-(PGJ2)-glutathione [cytosol] + trioxilin A3 [cytosol] + trioxilin A3 [peroxisome] + trioxilin A3 [endoplasmic reticulum] + trioxilin B3 [cytosol] -> arachidonate derivatives [extracellular] | several | - | - | -
MAR00037 | 16alpha-hydroxyestrone [cytosol] + 16alpha-hydroxyestrone [endoplasmic reticulum] + 19-hydroxytestosterone [endoplasmic reticulum] + 21-hydroxyallopregnanolone [cytosol] + 27alpha-hydroxy-7-dehydrocholesterol [cytosol] + 2-hydroxy-17beta-estradiol-1-S-glutathione [cytosol] + 2-hydroxy-17beta-estradiol-1-S-glutathione [mitochondria] + 2-hydroxy-17beta-estradiol-1-S-glutathione [peroxisome] + 2-hydroxy-17beta-estradiol-1-S-glutathione [endoplasmic reticulum] + 2-hydroxy-17beta-estradiol-4-S-glutathione [cytosol] + 2-hydroxy-17beta-estradiol-4-S-glutathione [mitochondria] + 2-hydroxy-17beta-estradiol-4-S-glutathione [peroxisome] + 2-hydroxy-17beta-estradiol-4-S-glutathione [endoplasmic reticulum] + 2-hydroxy-3-methoxy-17beta-estradiol [cytosol] + 2-hydroxy-3-methoxyestrone [cytosol] + 2-hydroxyestradiol-17beta [lysosome] + 2-hydroxyestradiol-17beta [endoplasmic reticulum] + 2-hydroxyestrone-1-S-glutathione [cytosol] + 2-hydroxyestrone-1-S-glutathione [mitochondria] + 2-hydroxyestrone-1-S-glutathione [peroxisome] + 2-hydroxyestrone-1-S-glutathione [endoplasmic reticulum] + 2-hydroxyestrone-4-S-glutathione [cytosol] + 2-hydroxyestrone-4-S-glutathione [mitochondria] + 2-hydroxyestrone-4-S-glutathione [peroxisome] + 2-hydroxyestrone-4-S-glutathione [endoplasmic reticulum] + 2-methoxyestradiol-17beta [cytosol] + 2-methoxyestrone [cytosol] + 2-methoxyestrone [endoplasmic reticulum] + 3alpha,7alpha,12alpha,25-tetrahydroxy-5beta-cholestane-24-one [endoplasmic reticulum] + 3alpha-hydroxy-5alpha-pregnan-20-one [cytosol] + 3-monoiodo-L-thyronine [endoplasmic reticulum] + 3-O-methyldopa [cytosol] + 4-(2-amino-3-hydroxyphenyl)-4-oxobutanoic acid-O-glucoside [cytosol] + 4-(methylnitrosamino)-1-(1-oxido-3-pyridinyl)-1-butanone [cytosol] + 4,6,7-trihydroxy-1,2,3,4-tetrahydroisoquinoline [cytosol] + 4,6-dihydroxyquinoline [cytosol] + 4,8-dihydroxyquinoline [cytosol] + 4-hydroxy-17beta-estradiol-2-S-glutathione [cytosol] + 4-hydroxy-17beta-estradiol-2-S-glutathione [mitochondria] + 4-hydroxy-17beta-estradiol-2-S-glutathione [peroxisome] + 4-hydroxy-17beta-estradiol-2-S-glutathione [endoplasmic reticulum] + 4-hydroxy-2-nonenal [cytosol] + 4-hydroxyestrone-2-S-glutathione [cytosol] + 4-hydroxyestrone-2-S-glutathione [mitochondria] + 4-hydroxyestrone-2-S-glutathione [peroxisome] + 4-hydroxyestrone-2-S-glutathione [endoplasmic reticulum] + 4-methoxy-17beta-estradiol [cytosol] + 4-methoxyestrone [cytosol] + estrone-2,3-semiquinone [endoplasmic reticulum] + estrone-3,4-semiquinone [endoplasmic reticulum] + methaneselenol [cytosol] -> steroids [extracellular] | several | - | - | - Closed in the default model.
Protein pool for biomass reaction | 0.0721 glycyl-tRNA(gly) + 0.0801 L-alanyl-tRNA(ala) + 0.0512 L-arginyl-tRNA(arg) + 0.0375 L-asparaginyl-tRNA(asn) + 0.0556 L-aspartyl-tRNA(asp) + 0.0183 L-cysteinyl-tRNA(cys) + 0.0428 L-glutaminyl-tRNA(gln) + 0.0783 L-glutamyl-tRNA(glu) + 0.0228 L-histidyl-tRNA(his) + 0.0442 L-isoleucyl-tRNA(ile) + 0.0911 L-leucyl-tRNA(leu) + 0.0719 L-lysyl-tRNA(lys) + 0.0222 L-methionyl-tRNA(met) + 0.0368 L-phenylalanyl-tRNA(phe) + 0.051 L-prolyl-tRNA(pro) + 0.0661 L-seryl-tRNA(ser) + 0.0535 L-threonyl-tRNA(thr) + 0.0098 L-tryptophanyl-tRNA(trp) + 0.0281 L-tyrosyl-tRNA(tyr) + 0.0667 L-valyl-tRNA(val) -> 0.0801 tRNA(ala) + 0.0512 tRNA(arg) + 0.0375 tRNA(asn) + 0.0556 tRNA(asp) + 0.0183 tRNA(cys) + 0.0428 tRNA(gln) + 0.0783 tRNA(glu) + 0.0721 tRNA(gly) + 0.0228 tRNA(his) + 0.0442 tRNA(ile) + 0.0911 tRNA(leu) + 0.0719 tRNA(lys) + 0.0222 tRNA(met) + 0.0368 tRNA(phe) + 0.051 tRNA(pro) + 0.0661 tRNA(ser) + 0.0535 tRNA(thr) + 0.0098 tRNA(trp) + 0.0281 tRNA(tyr) + 0.0667 tRNA(val) + protein pool biomass | cytosol | - | - | -
Generic human cell biomass reaction | 45 ATP [cytosol] + 0.0267 DNA [nucleus] + 45 H2O [cytosol] + 0.1124 RNA [cytosol] + 0.4062 glycogen [cytosol] + 0.0012 cofactor pool biomass [cytosol] + 5.3375 protein pool biomass [cytosol] + 0.2212 lipid pool biomass [cytosol] + 0.4835 metabolite pool biomass [cytosol] -> 45 H+ [cytosol] + 45 Pi [cytosol] + biomass [cytosol] | several | - | - | -
Lipid pool for biomass reaction | 0.1155 cholesterol + 0.0115 cholesterol-ester pool + 0.0205 CL pool + 0.5029 PC-LD pool + 0.1905 PE-LD pool + 0.0692 PI pool + 0.019 PS-LD pool + 0.0613 SM pool + 0.0096 PG-CL pool -> lipid pool biomass | cytosol | - | - | -
Small metabolite pool for biomass reaction | 0.0043 (S)-dihydroorotate + 0.0014 2,3-bisphospho-D-glycerate + 0.0022 3-phospho-D-glycerate + 0.0025 3-phosphoserine + 0.0002 acetyl-CoA + 0.0033 ADP + 0.0046 AKG + 0.0404 alanine + 0.0002 AMP + 0.0015 arginine + 0.0012 asparagine + 0.0865 aspartate + 0.0271 ATP + 0.0034 citrate + 0.0234 CoA + 0.0052 CTP + 0.0005 cysteine + 0.0001 dAMP + 0.0002 dCMP + 0.0094 DHAP + 0.0088 fructose-1,6-bisphosphate + 0.0006 fructose-6-phosphate + 0.0028 fumarate + 0.0008 GAP + 0.0002 GDP + 0.0039 glucose-6-phosphate + 0.3694 glutamate + 0.0998 glutamine + 0.0215 glycine + 0.0001 GMP + 0.0179 GSH + 0.0001 GSSG + 0.0039 GTP + 0.0024 histidine + 0.0002 isocitrate + 0.0102 isoleucine + 0.0102 leucine + 0.0029 lysine + 0.0081 malate + 0.0037 methionine + 0.0029 NAD+ + 0.0004 NADH + 0.0002 NADP+ + 0.0004 NADPH + 0.0049 phenylalanine + 0.0102 phenylpyruvate + 0.0071 proline + 0.034 pyruvate + 0.0002 ribose-5-phosphate + 0.0282 serine + 0.0388 threonine + 0.001 tryptophan + 0.0054 tyrosine + 0.0008 UDP + 0.0088 UDP-glucose + 0.0006 UDP-glucuronate + 0.052 UDP-N-acetylglucosamine + 0.0102 UTP + 0.0088 valine -> metabolite pool biomass | cytosol | - | - | -
Cofactors and vitamins pool for biomass reaction | 0.0345 11-cis-retinol [cytosol] + 0.0172 18-hydroxy-all-trans-retinoate [cytosol] + 0.0172 18-hydroxy-all-trans-retinoate [endoplasmic reticulum] + 0.0172 24-oxo-1alpha,23,25-trihydroxyvitamin D3 [cytosol] + 0.0172 24-oxo-1alpha,23,25-trihydroxyvitamin D3 [mitochondria] + 0.0172 25-hydroxyvitamin D3-26,23-lactone [cytosol] + 0.0172 25-hydroxyvitamin D3-26,23-lactone [mitochondria] + 0.0345 3-carboxy-alpha-chromanol [cytosol] + 0.0172 4-hydroxyvitamin A1 [cytosol] + 0.0172 4-hydroxyvitamin A1 [endoplasmic reticulum] + 0.0172 4-OH-13-cis-retinal [cytosol] + 0.0172 4-OH-13-cis-retinal [endoplasmic reticulum] + 0.0172 4-OH-retinal [cytosol] + 0.0172 4-OH-retinal [endoplasmic reticulum] + 0.0345 4-oxo-13-cis-retinoate [endoplasmic reticulum] + 0.0172 4-oxo-9-cis-retinal [cytosol] + 0.0172 4-oxo-9-cis-retinal [endoplasmic reticulum] + 0.0172 4-oxo-9-cis-retinoyl-beta-glucuronide [cytosol] + 0.0172 4-oxo-9-cis-retinoyl-beta-glucuronide [endoplasmic reticulum] + 0.0172 4-oxo-all-trans-retinoate [cytosol] + 0.0172 4-oxo-all-trans-retinoate [endoplasmic reticulum] + 0.0345 4-oxoretinol [cytosol] + 0.0345 5,8-epoxy-13-cis-retinoate [cytosol] + 0.0345 9-cis-retinol [cytosol] + 0.0345 biotin [cytosol] + 0.0345 cobamide-coenzyme [mitochondria] + 0.0345 FADH2 [cytosol] + 0.0345 gamma-CEHC-glucuronide [cytosol] + 0.0345 heme [mitochondria] + 0.0345 L-carnitine [cytosol] + 0.0345 lipoic acid [cytosol] + 0.0345 N-retinylidene-N-retinylethanolamine [cytosol] + 0.0345 pyridoxal-phosphate [cytosol] + 0.0345 riboflavin [cytosol] + 0.0345 tetrahydrobiopterin [cytosol] + 0.0345 THF [cytosol] + 0.0345 thiamin-PP [cytosol] + 0.0345 ubiquinol [mitochondria] -> cofactor pool biomass [cytosol] | several | - | - | -

Subsystem: Artificial reactions